A KEGG organism pathway
Organism: Beijerinckiaceae bacterium MG08 (Prokaryotes > Bacteria > Alphaproteobacteria > unclassified Beijerinckiaceae)
Derived from the reference map by orthology, which does not show that the pathway is active here.
Only part of this genome's gene assignments is listed here.

Reaction sequence 1
1) D-Glucose 1-phosphate => dTDP-glucose. dTTP + D-Glucose 1-phosphate <=> Diphosphate + dTDP-glucose (R02328, EC 2.7.7.24). Catalysed by glucose-1-phosphate thymidylyltransferase: rfbA (CU048_15625).
2) dTDP-glucose => dTDP-4-oxo-6-deoxy-D-glucose. dTDP-glucose <=> dTDP-4-oxo-6-deoxy-D-glucose + H2O (R06513, EC 4.2.1.46). Catalysed by dTDP-glucose 4,6-dehydratase: rfbB (CU048_15635).
3) dTDP-4-oxo-6-deoxy-D-glucose <=> dTDP-4-dehydro-beta-L-rhamnose (R06514, EC 5.1.3.13). Catalysed by dTDP-4-dehydrorhamnose 3,5-epimerase: rfbC (CU048_15640).
4) dTDP-4-dehydro-beta-L-rhamnose => dTDP-L-rhamnose. dTDP-L-rhamnose + NADP+ <=> dTDP-4-dehydro-beta-L-rhamnose + NADPH + H+ (R02777, EC 1.1.1.133). Catalysed by dTDP-4-dehydrorhamnose reductase: rfbD (CU048_15630).

The pathway described above: Streptomycin biosynthesis - Beijerinckiaceae bacterium MG08
KEGG pathway bbai00521
Class: Metabolism > Biosynthesis of other secondary metabolites

Streptomycin is an aminocyclitol-aminoglycoside antibiotic produced by Streptomyces griseus. Streptomycin consists of aminocyclitol (streptidine), 6-deoxyhexose (streptose), and N-methyl-L-glucosamine moieties, which are formed by independent biosynthetic pathways. All of the moieties are derived from D-glucose. The streptidine moiety is synthesized via myo-inositol, which is then oxidized at C-1 and transaminated to give scyllo-inosamine. After phosphorylation, the compound is transamidinated by arginine. The same procedure is repeated at the C-3 position. The streptose moiety is made from D-glucose via a dTDP-glucose pathway. The exact biosynthetic route for the N-methyl-L-glucosamine moiety is unknown, though the biosynthetic gene cluster have been proposed.

Modules complete in this genome
- dTDP-L-Rha biosynthesis, Glc-1P => dTDP-L-Rha (M00793)
